Cardiolipin Biosynthesis CL(i-13:0/i-17:0/i-24:0/i-21:0) (SMP0058834, PW059763)

Organism: Homo sapiens
Category: Disease

Steps:
1. NADH + Dihydroxyacetone phosphate + Hydrogen Ion => NAD + Glycerol 3-phosphate; enzyme: Glycerol-3-phosphate dehydrogenase [NAD(+)], cytoplasmic (GPD1)
2. Isotridecanoyl-CoA + Glycerol 3-phosphate => Coenzyme A + LPA(i-13:0/0:0); enzyme: Glycerol-3-phosphate acyltransferase 1, mitochondrial (GPAM)
3. LPA(i-13:0/0:0) + Isoheptadecanoyl-CoA => Coenzyme A + PA(i-13:0/i-17:0); enzyme: 1-acyl-sn-glycerol-3-phosphate acyltransferase epsilon (AGPAT5)
4. Cytidine triphosphate + PA(i-13:0/i-17:0) => CDP-DG(i-13:0/i-17:0) + Pyrophosphate; enzyme: Phosphatidate cytidylyltransferase 2 (CDS2); EC 2.7.7.41
5. CDP-DG(i-13:0/i-17:0) + Glycerol 3-phosphate => Cytidine monophosphate + PGP(i-13:0/i-17:0); enzyme: CDP-diacylglycerol--glycerol-3-phosphate 3-phosphatidyltransferase, mitochondrial (PGS1); EC 2.7.8.5
6. Water + PGP(i-13:0/i-17:0) => PG(i-13:0/i-17:0) + Phosphate; enzyme: Phosphatidylglycerophosphatase and protein-tyrosine phosphatase 1 (PTPMT1)
7. PG(i-13:0/i-17:0) + CDP-DG(i-24:0/i-21:0) => Cytidine monophosphate + CL(i-13:0/i-17:0/i-24:0/i-21:0); enzyme: Cardiolipin synthase (CRLS1)

Linked pathways:
Glycolysis via Dihydroxyacetone phosphate

Proteins:
Phosphatidate cytidylyltransferase 2 (CDS2, O95674); Cardiolipin synthase (CRLS1, Q9UJA2); CDP-diacylglycerol--glycerol-3-phosphate 3-phosphatidyltransferase, mitochondrial (PGS1, Q32NB8); Glycerol-3-phosphate acyltransferase 1, mitochondrial (GPAM, Q9HCL2); Glycerol-3-phosphate dehydrogenase [NAD(+)], cytoplasmic (GPD1, P21695); Phosphatidylglycerophosphatase and protein-tyrosine phosphatase 1 (PTPMT1, Q8WUK0); 1-acyl-sn-glycerol-3-phosphate acyltransferase epsilon (AGPAT5, Q9NUQ2)

Metabolites:
CDP-DG(i-13:0/i-17:0); CDP-DG(i-24:0/i-21:0); CL(i-13:0/i-17:0/i-24:0/i-21:0); Coenzyme A; Cytidine monophosphate; Cytidine triphosphate; Dihydroxyacetone phosphate; Glycerol 3-phosphate; Hydrogen Ion; Isoheptadecanoyl-CoA; Isotridecanoyl-CoA; LPA(i-13:0/0:0); NAD; NADH; PA(i-13:0/i-17:0); PG(i-13:0/i-17:0); PGP(i-13:0/i-17:0); Phosphate; Pyrophosphate; Water

Summary:
Cardiolipin (CL) is an important component of the inner mitochondrial membrane where it constitutes about 20% of the total lipid composition. It is essential for the optimal function of numerous enzymes that are involved in mitochondrial energy metabolism. (Wikipedia) Cardiolipin biosynthesis occurs mainly in the mitochondria, but there also exists an alternative synthesis route for CDP-diacylglycerol that takes place in the endoplasmic reticulum. This second route may supplement this pathway. All membrane-localized enzymes are coloured dark green in the image. First, dihydroxyacetone phosphate (or glycerone phosphate) from glycolysis is used by the cytosolic enzyme glycerol-3-phosphate dehydrogenase [NAD(+)] to synthesize sn-glycerol 3-phosphate. Second, the mitochondrial outer membrane enzyme glycerol-3-phosphate acyltransferase esterifies an acyl-group to the sn-1 position of sn-glycerol 3-phosphate to form 1-acyl-sn-glycerol 3-phosphate (lysophosphatidic acid or LPA). Third, the enzyme 1-acyl-sn-glycerol-3-phosphate acyltransferase converts LPA into phosphatidic acid (PA or 1,2-diacyl-sn-glycerol 3-phosphate) by esterifying an acyl-group to the sn-2 position of the glycerol backbone. PA is then transferred to the inner mitochondrial membrane to continue cardiolipin synthesis. Fourth, magnesium-dependent phosphatidate cytidylyltransferase catalyzes the conversion of PA into CDP-diacylglycerol. Fifth, CDP-diacylglycerol--glycerol-3-phosphate 3-phosphatidyltransferase synthesizes phosphatidylglycerophosphate (PGP). Sixth, phosphatidylglycerophosphatase and protein-tyrosine phosphatase dephosphorylates PGP to form phosphatidylglycerol (PG). Last, cardiolipin synthase catalyzes the synthesis of cardiolipin by transferring a phosphatidyl group from a second CDP-diacylglycerol to PG. It requires a divalent metal cation cofactor. Newly synthesized cardiolipins undergo remodeling, a process carried out by the enzyme tafazzin. A mutated tafazzin gene disrupts this post-synthetic remodeling and causes Barth syndrome (BTHS), an X-linked human disease (PMID: 16973164). BTHS patients seem to lack acyl specificity and consequently, many potential cardiolipin species can exist (PMID: 16226238).

References:
PMID 16678169, PMID 21173190, PMID 22409430, PMID 18238778, PMID 16460752, PMID 24549054, PMID 7772607, PMID 14702039, PMID 17974005